Cofactor and Prosthetic Group Metabolism in an organism or community that the file does not name
Subsystem of CL_bin_8_pep (JianfengLiu1/Biohydrogen_GEMs_iMeta), a genome-scale metabolic model of an organism or community that the file does not name. It holds 14 reactions and 9 genes.
The model file names no subsystems; reactions are grouped by the subsystem or pathway that their identifiers have in BiGG, VMH, KEGG or MetaCyc, so a group may be only a fragment of its pathway.

reaction | equation | compartment | EC | gene rule | PMID
4-Hydroxy-L-threonine synthase | H2O + O-Phospho-4-hydroxy-L-threonine -> 4-Hydroxy-L-threonine + Phosphate | cytosol | - | CL_bin_8_GM001175 | -
Aminopyrimidine aminohydrolase | H2O + Thiamin -> 4-Amino-5-hydroxymethyl-2-methylpyrimidine + 4-Methyl-5-(2-hydroxyethyl)-thiazole + H+ | cytosol | - | - | -
Hydroxyethylthiazole kinase | 4-Methyl-5-(2-hydroxyethyl)-thiazole + ATP -> 4-Methyl-5-(2-phosphoethyl)-thiazole + ADP + H+ | cytosol | - | CL_bin_8_GM000417 | -
Dephospho-CoA kinase | ATP + Dephospho-CoA -> ADP + CoA + H+ | cytosol | - | - | -
ATP:GTP 3'-diphosphotransferase | ATP + GTP -> AMP + Guanosine 3'-diphosphate 5'-triphosphate + H+ | cytosol | 2.7.6.5 | CL_bin_8_GM000628 | -
6-hydroxymethyl-dihydropterin pyrophosphokinase | 6-hydroxymethyl dihydropterin + ATP -> 6-hydroxymethyl-dihydropterin pyrophosphate + AMP + H+ | cytosol | - | CL_bin_8_GM001049 | -
Lipoate-ATP adenylate transferase | ATP + H+ + Lipoate -> Lipoyl-AMP + Diphosphate | cytosol | - | CL_bin_8_GM001129 | -
Purine-nucleoside phosphorylase | Phosphate + N Ribosylnicotinamide <-> Nicotinamide + Alpha-D-Ribose 1-phosphate + H+ | cytosol | - | - | -
Riboflavin kinase | ATP + Riboflavin C17H20N4O6 -> ADP + FMN C17H19N4O9P + H+ | cytosol | - | CL_bin_8_GM001552 | -
FMN adenylyltransferase | ATP + FMN C17H19N4O9P + H+ -> FAD + Diphosphate | cytosol | - | CL_bin_8_GM001552 | -
Riboflavin synthase | 4-(1-D-Ribitylamino)-5-aminouracil + 3,4-dihydroxy-2-butanone 4-phosphate -> 6,7-Dimethyl-8-(1-D-ribityl)lumazine + 2 H2O + Phosphate | cytosol | - | CL_bin_8_GM000431 | -
Hydrogen peroxide reductase (thioredoxin) | Hydrogen peroxide + Reduced thioredoxin -> 2 H2O + Oxidized thioredoxin | cytosol | 1.11.1.15, 1.11.1.16 | CL_bin_8_GM000245 | -
GcvH-L complex ADP ribosylation | N-Lipoyl gcvh-L protein + NAD+ -> N-Lipoyl ADP-ribose gcvh-L protein + Nicotinamide | cytosol | - | - | -
GcvH-L complex reverse ADP ribosylation | N-Lipoyl ADP-ribose gcvh-L protein + H2O -> ADPribose + N-Lipoyl gcvh-L protein + H+ | cytosol | - | CL_bin_8_GM001110 | -